Path2Models BMID000000142560: Lysine biosynthesis
Organism: Bifidobacterium animalis subsp. lactis B420
14 reactions and 14 genes.
The model assigns no subsystems; reactions are grouped by the KEGG pathway of their KEGG reaction, so a group may be only a fragment of its pathway. Arrows are two-way because the pipeline did not curate directions.

- ATP + L-aspartate(1-) ⇌ 4-phosphonato-L-aspartic acid(2-) + ADP in the intracellular. ATP:L-aspartate 4-phosphotransferase (EC 2.7.2.4), encoded by W7Y_0209 or W7Y_0210.
- H(+) + 4-phosphonato-L-aspartic acid(2-) + NADPH ⇌ L-aspartate 4-semialdehyde + NADP(+) + phosphate in the intracellular. L-Aspartate-4-semialdehyde:NADP+ oxidoreductase (phosphorylating) (EC 1.2.1.11), encoded by W7Y_0211.
- H(+) + NADH(2-) + L-aspartate 4-semialdehyde ⇌ L-homoserine zwitterion + NAD(+) in the intracellular. L-Homoserine:NAD+ oxidoreductase (EC 1.1.1.3), encoded by W7Y_1413.
- H(+) + L-aspartate 4-semialdehyde + NADPH ⇌ L-homoserine zwitterion + NADP(+) in the intracellular. L-homoserine:NADP+ oxidoreductase (EC 1.1.1.3), encoded by W7Y_1413.
- H(+) + NADPH + (S)-2,3-dihydrodipicolinate ⇌ (S)-2,3,4,5-tetrahydrodipicolinate(2-) + NADP(+) in the intracellular. 2,3,4,5-Tetrahydrodipicolinate:NADP+ oxidoreductase (EC 1.3.1.26), encoded by W7Y_1124 or W7Y_1335.
- H(+) + NADH(2-) + (S)-2,3-dihydrodipicolinate ⇌ (S)-2,3,4,5-tetrahydrodipicolinate(2-) + NAD(+) in the intracellular. 2,3,4,5-Tetrahydrodipicolinate:NAD+ oxidoreductase (EC 1.3.1.26), encoded by W7Y_1124 or W7Y_1335.
- H2O + (S)-2,3,4,5-tetrahydrodipicolinate(2-) + succinyl-CoA(5-) ⇌ CoA + L-2-succinylamino-6-oxoheptanedioate(3-) in the intracellular. Succinyl-CoA:2,3,4,5-tetrahydropyridine-2,6-dicarboxylate N-succinyltransferase (EC 2.3.1.117), encoded by W7Y_0542.
- pyruvate + L-aspartate 4-semialdehyde ⇌ H(+) + H2O + (4S)-4-hydroxy-2,3,4,5-tetrahydro-(2S)-dipicolinate in the intracellular. L-aspartate-4-semialdehyde hydro-lyase [adding pyruvate and cyclizing; (2S,4S)-4-hydroxy-2,3,4,5-tetrahydrodipicolinate-forming] (EC 4.3.3.-, 4.3.3.7), encoded by W7Y_1334.
- H(+) + UDP-N-acetylmuramoyl-L-alanyl-D-glutamyl-6-carboxy-L-lysyl-D-alanyl-D-alanine + ADP + phosphate ⇌ UDP-N-acetylmuramoyl-L-alanyl-D-gamma-glutamyl-meso-2,6-diaminoheptanedioate(4-) + ATP + D-alanyl-D-alanine in the intracellular. UDP-N-acetylmuramoyl-L-alanyl-D-glutamyl-meso-2,6-diaminoheptanedioate:D-alanyl-D-alanine ligase(ADP-forming) (EC 6.3.2.10, 6.3.2.15), encoded by W7Y_1206.
- H(+) + UDP-N-acetylmuramoyl-L-alanyl-D-gamma-glutamyl-meso-2,6-diaminoheptanedioate(4-) + ADP + phosphate ⇌ ATP + meso-2,6-diaminopimelic acid dizwitterion + UDP-N-acetylmuramoyl-L-alanyl-D-glutamate(4-) in the intracellular. UDP-N-acetylmuramoyl-L-alanyl-D-glutamate:(L)-meso-2,6-diaminoheptanedioate gamma-ligase (ADP-forming) (EC 6.3.2.13), encoded by W7Y_1169.
- (2S,6S)-2,6-diaminopimelic acid dizwitterion ⇌ meso-2,6-diaminopimelic acid dizwitterion in the intracellular. LL-2,6-Diaminoheptanedioate 2-epimerase (EC 5.1.1.7), encoded by W7Y_1266.
- H(+) + meso-2,6-diaminopimelic acid dizwitterion ⇌ CO(2) + L-lysinium(1+) in the intracellular. meso-2,6-diaminoheptanedioate carboxy-lyase (L-lysine-forming) (EC 4.1.1.20), encoded by W7Y_1414.
- succinate(2-) + (2S,6S)-2,6-diaminopimelic acid dizwitterion ⇌ N-(3-carboxylatopropionyl)-LL-2,6-diaminopimelate(2-) + H2O in the intracellular. N-Succinyl-LL-2,6-diaminoheptanedioate amidohydrolase (EC 3.5.1.18), encoded by W7Y_0299.
- H2O + but-1-ene-1,2,4-tricarboxylate ⇌ (2R)-homocitrate in the intracellular. 2-Hydroxybutane-1,2,4-tricarboxylate hydro-lyase (EC 4.2.1.114, 4.2.1.36, 4.2.1.79), encoded by W7Y_1135.